AGORA 1.03 Bacillus atrophaeus ATCC 49822-1: ROS detoxification
Organism: Bacillus atrophaeus ATCC 49822-1
3 reactions and 9 genes.

- 2 proton + 2 superoxide → Hydrogen peroxide + O2 in the cytosol. Superoxide Dismutase (EC 1.15.1.1), encoded by g.3133.peg.600 or g.3133.peg.1123 or g.3133.peg.1358.
- Hydrogen peroxide + Reduced thioredoxin → 2 Water + Oxidized thioredoxin in the cytosol. hydrogen peroxide reductase (thioredoxin) (EC 1.11.1.15, 1.11.1.16), encoded by g.3133.peg.324 or g.3133.peg.4 or g.3133.peg.2108.
- 2 Hydrogen peroxide → 2 Water + O2 in the cytosol. Hydrogen-Peroxide:Hydrogen-Peroxide Oxidoreductase Ec:1.11.1.6, encoded by (g.3133.peg.885 or g.3133.peg.935 or g.3133.peg.3987) or (g.3133.peg.935 or g.3133.peg.3987 or g.3133.peg.885).

Genes: g.3133.peg.600, g.3133.peg.1123, g.3133.peg.1358, g.3133.peg.324, g.3133.peg.4, g.3133.peg.2108, g.3133.peg.885, g.3133.peg.935, g.3133.peg.3987